Cardiolipin Biosynthesis CL(18:4(6Z,9Z,12Z,15Z)/22:5(4Z,7Z,10Z,13Z,16Z)/16:0/20:5(5Z,8Z,11Z,14Z,17Z)) (SMP0298546, PW304189)

Organism: Mus musculus
Category: Metabolite Pathway / Metabolic
Propagated by homology from PW222157

Summary
Cardiolipin (CL) is an important component of the inner mitochondrial membrane where it constitutes about 20% of the total lipid composition. It is essential for the optimal function of numerous enzymes that are involved in mitochondrial energy metabolism (Wikipedia). Cardiolipin biosynthesis occurs mainly in the mitochondria, but there also exists an alternative synthesis route for CDP-diacylglycerol that takes place in the endoplasmic reticulum. This second route may supplement this pathway. All membrane-localized enzymes are coloured dark green in the image. First, dihydroxyacetone phosphate (or glycerone phosphate) from glycolysis is used by the cytosolic enzyme glycerol-3-phosphate dehydrogenase [NAD(+)] to synthesize sn-glycerol 3-phosphate. Second, the mitochondrial outer membrane enzyme glycerol-3-phosphate acyltransferase esterifies an acyl-group to the sn-1 position of sn-glycerol 3-phosphate to form 1-acyl-sn-glycerol 3-phosphate (lysophosphatidic acid or LPA). Third, the enzyme 1-acyl-sn-glycerol-3-phosphate acyltransferase converts LPA into phosphatidic acid (PA or 1,2-diacyl-sn-glycerol 3-phosphate) by esterifying an acyl-group to the sn-2 position of the glycerol backbone. PA is then transferred to the inner mitochondrial membrane to continue cardiolipin synthesis. Fourth, magnesium-dependent phosphatidate cytidylyltransferase catalyzes the conversion of PA into CDP-diacylglycerol. Fifth, CDP-diacylglycerol--glycerol-3-phosphate 3-phosphatidyltransferase synthesizes phosphatidylglycerophosphate (PGP). Sixth, phosphatidylglycerophosphatase and protein-tyrosine phosphatase dephosphorylates PGP to form phosphatidylglycerol (PG). Last, cardiolipin synthase catalyzes the synthesis of cardiolipin by transferring a phosphatidyl group from a second CDP-diacylglycerol to PG. It requires a divalent metal cation cofactor.

Reactions among these elements
1. Dihydroxyacetone phosphate + NADH => Glycerol 3-phosphate + NAD; catalysed by Glycerol-3-phosphate dehydrogenase [NAD(+)], cytoplasmic (Gpd1)
2. Stearidonoyl-CoA + Glycerol 3-phosphate => Coenzyme A + LysoPA(18:4(6Z,9Z,12Z,15Z)/0:0); catalysed by Glycerol-3-phosphate acyltransferase (Gpam)
3. LysoPA(18:4(6Z,9Z,12Z,15Z)/0:0) + Osbondoyl-CoA => Coenzyme A + PA(18:4(6Z,9Z,12Z,15Z)/22:5(4Z,7Z,10Z,13Z,16Z)); catalysed by 1-Acyl-sn-glycerol-3-phosphate acyltransferase epsilon

Proteins
Glycerol-3-phosphate dehydrogenase [NAD(+)], cytoplasmic (Gpd1, P13707); Glycerol-3-phosphate dehydrogenase [NAD(+)], cytoplasmic (Gpd1, Q5DTS5); 1-Acyl-sn-glycerol-3-phosphate acyltransferase epsilon (Agpat5, Q9D1E8); 1-acyl-sn-glycerol-3-phosphate acyltransferase epsilon (Agpat5, Q8CGN6); Phosphatidate cytidylyltransferase 2 (Cds2, Q99L43); Phosphatidate cytidylyltransferase 2 (Cds2, Q6NSU1); CDP-diacylglycerol--glycerol-3-phosphate 3-phosphatidyltransferase, mitochondrial (Pgs1, Q8BHF7); CDP-diacylglycerol--glycerol-3-phosphate 3-phosphatidyltransferase, mitochondrial (Pgs1, Q8R4R7); Phosphatidylglycerophosphatase and protein-tyrosine phosphatase 1 (Ptpmt1, Q66GT5); Phosphatidylglycerophosphatase and protein-tyrosine phosphatase 1 (Ptpmt1, Q9D622); Glycerol-3-phosphate acyltransferase; Cardiolipin synthase

Genes in the diagram
Gpam, Crls1

Metabolites
CDP-DG(16:0/20:5(5Z,8Z,11Z,14Z,17Z)); Coenzyme A; Cytidine monophosphate; Cytidine triphosphate; Dihydroxyacetone phosphate; Glycerol 3-phosphate; Hydrogen Ion; LysoPA(18:4(6Z,9Z,12Z,15Z)/0:0); NAD; NADH; Osbondoyl-CoA; PA(18:4(6Z,9Z,12Z,15Z)/22:5(4Z,7Z,10Z,13Z,16Z)); PG(16:0/16:0); Phosphate; Pyrophosphate; Stearidonoyl-CoA; Water

References
PMID 3027100, PMID 3755721, PMID 3015943, PMID 1721057, PMID 16682971, PMID 16141072